Cardiolipin Biosynthesis CL(14:0/14:0/14:0/26:1(9Z)) (PW008084)

Organism: Saccharomyces cerevisiae S288C
Source: YMDB

Reactions of these enzymes among the pathway's metabolites:
1. PA(14:0/14:0) + hydron + Cytidine triphosphate => Pyrophosphate + CDP-DG(14:0/14:0); enzyme: Phosphatidate cytidylyltransferase (CDS1), Phosphatidate cytidylyltransferase, mitochondrial (TAM41)
2. CDP-DG(14:0/14:0) + Glycerol 3-phosphate => PGP(14:0/14:0) + hydron + Cytidine monophosphate; enzyme: CDP-diacylglycerol--glycerol-3-phosphate 3-phosphatidyltransferase (PGS1)
3. PGP(14:0/14:0) + water => phosphate + PG(14:0/14:0); enzyme: Phosphatidylglycerophosphatase GEP4, mitochondrial (GEP4)
4. PG(14:0/14:0) + CDP-DG(14:0/26:1(9Z)) => Cytidine monophosphate + Hydrogen Ion + CL(14:0/14:0/14:0/26:1(9Z)); enzyme: Cardiolipin synthase (CRD1)
5. CL(14:0/14:0/14:0/26:1(9Z)) => 1-MLCL(0:0/14:0/14:0/14:0); enzyme: Cld1p (N1P9W4)
6. 2-MLCL(14:0/14:0/14:0/0:0) => CL(14:0/14:0/14:0/26:1(9Z)); enzyme: Taz1p (N1NWI7)

Proteins:
Probable 1-acyl-sn-glycerol-3-phosphate acyltransferase (SLC1, YDL052C, P33333); Glycerol-3-phosphate O-acyltransferase 1 (GPT1, YBL011W, P32784); Glycerol-3-phosphate O-acyltransferase 2 (GPT2, YKR067W, P36148); Lysophospholipid acyltransferase (ALE1, YOR175C, Q08548); CDP-diacylglycerol--glycerol-3-phosphate 3-phosphatidyltransferase (PGS1, YCL004W, P25578); Phosphatidate cytidylyltransferase (CDS1, YBR029C, P38221); Cardiolipin synthase (CRD1, YDL142C, Q07560); Lipase 5 (TGL5, YOR081C, Q12043); Lipase 4 (TGL4, YKR089C, P36165); Phosphatidylglycerophosphatase GEP4, mitochondrial (GEP4, YHR100C, P38812); Taz1p (N1NWI7); Cld1p (N1P9W4); Mitochondrial distribution and morphology protein 35 (MDM35, YKL053C-A, O60200); Mitochondrial distribution and morphology protein 10 (MDM10, YAL010C, P18409); Maintenance of mitochondrial morphology protein 1 (MMM1, YLL006W, P41800); Mitochondrial distribution and morphology protein 34 (MDM34, YGL219C, P53083); Phosphatidate cytidylyltransferase, mitochondrial (TAM41, YGR046W, P53230); Protein UPS1, mitochondrial (UPS1, YLR193C, Q05776); Lysophosphatidic acid:oleoyl-CoA acyltransferase 1 (LOA1, YPR139C, Q06508); Mitochondrial distribution and morphology protein 12 (MDM12, YOL009C, Q92328)

Metabolites:
Coenzyme A; Glycerol 3-phosphate; Pyrophosphate; LPA(16:0/0:0); Cytidine triphosphate; Palmityl-CoA; Dihydroxyacetone phosphate; Cytidine monophosphate; NADPH; NADP; hexadec-2-enoyl-CoA; palmitoyl-CoA; hydron; water; phosphate; PA(16:0/16:1(9Z)); CL(14:0/14:0/14:0/26:1(9Z)); 1-MLCL(0:0/14:0/14:0/14:0); 2-MLCL(14:0/14:0/14:0/0:0); CDP-DG(14:0/14:0); CDP-DG(14:0/26:1(9Z)); PA(14:0/14:0); PG(14:0/14:0); Glycerone phosphate; PGP(14:0/14:0)